SRR9274875.asm1 (Gibbons-Lab/2021_microbiome_course_data): Transport of unknown mechanism
Organism: an organism or community that the file does not name
5 reactions and 1 gene.
The model file names no subsystems; reactions are grouped by the subsystem or pathway that their identifiers have in BiGG, VMH, KEGG or MetaCyc, so a group may be only a fragment of its pathway.

reaction | equation | compartment | EC | gene rule | PMID
Acetamide transport, extracellular | Acetamide [extracellular space] -> Acetamide [cytosol] | several | - | - | -
Release of biotin across the basolatral membrane | Biotin [cytosol] <-> Biotin [extracellular space] | several | - | k141_51_276 | -
DHPt | 4,5-dihydroxy-2,3-pentanedione [cytosol] -> 4,5-dihydroxy-2,3-pentanedione [extracellular space] | several | - | - | -
IBTOLt | Isobutanol [cytosol] -> Isobutanol [extracellular space] | several | - | - | -
Transport of (R)-Pantothenate | (R)-Pantothenate [extracellular space] <-> (R)-Pantothenate [cytosol] | several | - | - | -